G177_gf (liaochen1988/Deep_learning_metabolomics_Sergei): genome-scale metabolic model of an organism or community that the file does not name
File G177_gf.xml in the GitHub repository liaochen1988/Deep_learning_metabolomics_Sergei.
Description: This model was built with CarveMe version 1.5.1

The model has 1040 reactions, 827 metabolites and 275 genes. Metabolites by compartment: cytosol 523, extracellular space 195, periplasm 109.
The model file names no subsystems; reactions are grouped by the subsystem or pathway that their identifiers have in BiGG, VMH, KEGG or MetaCyc, so a group may be only a fragment of its pathway.

Subsystems (reactions, genes):
- Exchange and demand reactions: 198, 0
- Transport: 75, 51
- Transport, Inner Membrane: 72, 39
- Cofactor and Prosthetic Group Biosynthesis: 58, 22
- Alternate Carbon Metabolism: 55, 32
- Nucleotide Salvage Pathway: 54, 18
- Transport, Outer Membrane Porin: 38, 0
- Glycerophospholipid metabolism: 37, 2
- Transport, extracellular: 36, 12
- Cell Envelope Biosynthesis: 32, 12
- Inorganic Ion Transport and Metabolism: 23, 12
- Arginine and proline metabolism: 17, 6
- Purine and Pyrimidine Biosynthesis: 17, 9
- Murein Recycling: 15, 9
- Valine, leucine, and isoleucine metabolism: 15, 5
- Methionine Metabolism: 14, 6
- Glycolysis / Gluconeogenesis: 14, 13
- Oxidative Phosphorylation: 13, 10
- Tyrosine, Tryptophan, and Phenylalanine Metabolism: 13, 6
- Membrane Lipid Metabolism: 12, 1
- Amino Acid Metabolism: 11, 3
- Threonine and Lysine Metabolism: 11, 3
- Glycine and Serine Metabolism: 8, 5
- Cysteine Metabolism: 8, 3
- Histidine metabolism: 8, 2
- Murein Biosynthesis: 8, 4
- Transport, Outer Membrane: 7, 0
- Fatty Acid Metabolism: 7, 0
- Pentose phosphate pathway: 7, 1
- Reactions with no subsystem: 6, 0
- Folate Metabolism: 6, 2
- Central Metabolism: 6, 7
- Aromatic Compounds Degradation, B Ketoadipate pathway: 5, 0
- Pyruvate metabolism: 5, 7
- Nucleotide Metabolism: 5, 2
- Carbohydrates and related molecules: 5, 3
- Cofactor and Prosthetic Group Metabolism: 4, 2
- Amino acids and related molecules: 4, 1
- PHAs Metabolism: 4, 0
- Glyoxylate Metabolism: 3, 2
- Nitrogen metabolism: 3, 0
- Cell Envelope Biosynthesis, Cellulose Metabolism: 3, 0
- Fatty acid activation: 3, 1
- Fatty acid synthesis: 3, 1
- Valine, leucine and isoleucine degradation: 3, 1
- Anaplerotic Reactions: 3, 2
- Urea cycle/amino group metabolism: 3, 0
- Benzoate degradation: 2, 1
- Fructose and mannose metabolism: 2, 0
- Nucleotides: 2, 1
- Glycerolipid metabolism: 2, 2
- Methylglyoxal Metabolism: 2, 2
- Sulfur metabolism: 2, 0
- ATP-driven transport: 2, 2
- Butanoate metabolism: 2, 0
- Aromatic Compound degradation: 2, 0
- Secondary transporters: 2, 0
- Folate biosynthesis: 2, 1
- Inositol Metabolism: 2, 2
- Energy Metabolism: 2, 4
- Citric Acid Cycle: 2, 2
- Galactose metabolism: 2, 1
- Mannan Metabolism: 2, 1
- Glutamate metabolism: 2, 2
- Glyoxylate and dicarboxylate metabolism: 2, 1
- Carbohydrate Metabolism: 2, 0
- Nicotinate and nicotinamide metabolism: 2, 1
- Purine metabolism: 2, 1
- Biomass and maintenance functions: 2, 2
- Nucleotides and nucleic acids: 2, 1
- Vitamins and Cofactor Biosynthesis: 2, 0
- Pantothenate and CoA biosynthesis: 2, 0
- Ubiquinone and other terpenoid-quinone biosynthesis: 1, 0
- PHB byosynthesis: 1, 0
- Aminosugars metabolism: 1, 0
- IMP Biosynthesis: 1, 1
- Stickland Reaction: 1, 0
- Transport, ABC system: 1, 0
- Alternate Carbon and Nitrogen source, Dipeptide Metabolism: 1, 0
- Pentose and glucuronate interconversions: 1, 1
- Alanine and Aspartate Metabolism: 1, 1
- Starch and sucrose metabolism: 1, 0
- Alternate Carbon and Nitrogen source, D Amino acids Metabolism: 1, 0
- Lysine biosynthesis: 1, 0
- Fatty Acid Degradation: 1, 1
- Beta oxidation of unsaturated fatty acids: 1, 0
- Phosphate and sulfur: 1, 0
- Iron uptake and metabolism: 1, 0
- Membrane bioenergetics: 1, 1
- Hydrogen production: 1, 0
- Lipids: 1, 1
- Fatty acid elongation: 1, 1
- Inositol phosphate metabolism: 1, 0
- Lipid Metabolism: 1, 0
- Other: 1, 0
- Nitrite metabolism: 1, 1
- Glyoxylate Biosynthesis: 1, 0
- Aromatic Compounds Degradation, Homogentisate pathway: 1, 0
- CoA Biosynthesis: 1, 0
- Translation: 1, 1
- Thiamine metabolism: 1, 0
- Tryptophan metabolism: 1, 1
- Aminosugar metabolism: 1, 1
- Amino sugar and nucleotide sugar metabolism: 1, 0
- Glycine, serine and threonine metabolism: 1, 0

Biomass reaction Biomass reaction: 0.000223 10-Formyltetrahydrofolate + 0.513689 L-Alanine + 0.000223 S-Adenosyl-L-methionine + 0.295792 L-Arginine + 0.241055 L-Asparagine + 0.241055 L-Aspartate + 54.1248 ATP + 0.005205 Calcium + 0.005205 Chloride + 0.000576 Coenzyme A + 0.0001 Co2+ + 0.133508 CTP + 0.000709 Copper + 0.09158 L-Cysteine + 0.026166 DATP + 0.027017 DCTP + 0.027017 DGTP + 0.026166 DTTP + 0.000223 Flavin adenine dinucleotide oxidized + 0.006715 Fe2+ + 0.007808 Iron (Fe3+) + 0.26316 L-Glutamine + 0.26316 L-Glutamate + 0.612638 Glycine + 0.215096 GTP + 48.6015 H2O + 0.094738 L-Histidine + 0.290529 L-Isoleucine + 0.195193 Potassium + 0.450531 L-Leucine + 0.343161 L-Lysine + 0.153686 L-Methionine + 0.008675 Magnesium + 0.000223 5,10-Methylenetetrahydrofolate + 0.000691 Manganese + 0.0001 Menaquinol 8 + 0.001831 Nicotinamide adenine dinucleotide + 0.000447 Nicotinamide adenine dinucleotide phosphate + 0.185265 L-Phenylalanine + 0.221055 L-Proline + 0.000223 Pyridoxal 5'-phosphate + 0.000223 Riboflavin C17H20N4O6 + 0.215792 L-Serine + 0.004338 Sulfate + 0.000223 5,6,7,8-Tetrahydrofolate + 0.000223 Thiamine diphosphate + 0.253687 L-Threonine + 0.056843 L-Tryptophan + 0.137896 L-Tyrosine + 0.1 Undecaprenyl-diphospho-N-acetylmuramoyl-(N-acetylglucosamine)-L-ala-D-glu-meso-2,6-diaminopimeloyl-D-ala-D-ala + 0.144104 UTP + 0.423162 L-Valine + 0.000341 Zinc => 53.95 ADP + 53.95 H+ + 53.9457 Phosphate + 0.773903 Diphosphate